Vitamin B12 metabolism in Staphylococcus aureus subsp aureus VRS1
Subsystem of AGORA2 Staphylococcus aureus subsp aureus VRS1, a genome-scale metabolic model of Staphylococcus aureus subsp aureus VRS1, version 2.01. It holds 11 reactions and 3 genes.

- ATP + Cobinamide + H+ ⇌ Adenosyl cobinamide + triphosphate(5-) in the cytosol. Cobinamide adenyltransferase (EC 2.5.1.17), no gene assigned.
- Adenosyl cobinamide + ATP → Adenosyl cobinamide phosphate + ADP + H+ in the cytosol. Adenosyl cobinamide kinase (EC 2.7.1.156), no gene assigned.
- Adenosyl cobinamide phosphate + GTP + H+ → Adenosine-GDP-cobinamide + Diphosphate in the cytosol. Adenosyl cobinamide phosphate guanyltransferase (EC 2.7.1.156), no gene assigned.
- Adenosine-GDP-cobinamide + N1-(alpha-D-ribosyl)-5,6-dimethylbenzimidazole → Adenosylcobalamin + GMP + H+ in the cytosol. Adenosylcobalamin 5-phosphate synthase (EC 3.1.3.73), no gene assigned.
- ATP + Cob(I)alamin + H+ ⇌ Adenosylcobalamin + triphosphate(5-) in the cytosol. cob(I)alamin adenosyltransferase (EC 2.5.1.17), no gene assigned.
- 2 S-Adenosyl-L-methionine + Coproporphyrinogen III → 2 CO2 + 2 5-Deoxyadenosine + 2 L-methionine + Protoporphyrinogen IX in the cytosol. Oxygen Independent coproporphyrinogen-III oxidase (EC 1.3.99.22), no gene assigned.
- N1-(5-Phospho-alpha-D-ribosyl)-5,6-dimethylbenzimidazole + H2O → phosphate + N1-(alpha-D-ribosyl)-5,6-dimethylbenzimidazole in the cytosol. alpha-ribazole 5-phosphate phosphatase (EC 3.1.3.-), no gene assigned.
- S-Adenosyl-L-methionine + Uroporphyrinogen III ⇌ S-Adenosyl-L-homocysteine + H+ + Precorrin 1 in the cytosol. S adenosyl L methionine uroporphyrinogen III C methyltransferase, encoded by MQA_RS16940.
- S-Adenosyl-L-methionine + Precorrin 1 ⇌ S-Adenosyl-L-homocysteine + dihydrosirohydrochlorin in the cytosol. S adenosyl L methionine precorrin 1 C methyltransferase, encoded by MQA_RS16940.
- dihydrosirohydrochlorin + NAD+ → H+ + NADH + sirohydrochlorin in the cytosol. sirohydrochlorin dehydrogenase (NAD) (EC 1.3.1.76, 2.1.1.107), encoded by 1116214.3.2261_2.peg or 1116214.3.2486_1.peg.
- Fe2+ + sirohydrochlorin → 3 H+ + Siroheme in the cytosol. sirohydrochlorin ferrochelatase (EC 2.1.1.107, 1.3.1.76, 4.99.1.4), no gene assigned.

Genes: MQA_RS16940, 1116214.3.2261_2.peg, 1116214.3.2486_1.peg